Pyruvate metabolism in Paraclostridium bifermentans ATCC 19299
Subsystem of Clostridium bifermentans ATCC 19299 (qBioTurin/EpiCell_CDifficile), a genome-scale metabolic model of Paraclostridium bifermentans ATCC 19299. It holds 21 reactions and 27 genes.

1. aldehyde dehydrogenase (aminoacetaldehyde, nad[c]) (AACGLYDH)
   Aminoacetaldehyde + Water + Nicotinamide adenine dinucleotide <-> Glycine + 2 proton + Nicotinamide adenine dinucleotide - reduced  (cytosol)
   Genes: g.208271.CDS.787

2. acetate kinase (ACKr), EC 2.7.2.1, 2.7.2.15
   acetate + ATP <-> Acetyl phosphate + ADP  (cytosol)
   Genes: g.208271.CDS.2181

3. phosphotransacetylase (PTAr), EC 2.3.1.8
   Acetyl-CoA + hydrogenphosphate <-> Acetyl phosphate + Coenzyme A  (cytosol)

4. alcohol dehydrogenase (glycerol) (ALCD19), EC 1.1.1.21, 1.1.1.72
   D-Glyceraldehyde + proton + Nicotinamide adenine dinucleotide - reduced <-> Glycerol + Nicotinamide adenine dinucleotide  (cytosol)
   Genes: g.208271.CDS.3301 or g.208271.CDS.1306 or g.208271.CDS.758 or g.208271.CDS.3314

5. alcohol dehydrogenase (butanol) (ALCD4), EC 1.1.1, 1.1.1.-
   butanol + Nicotinamide adenine dinucleotide <-> Butanal + proton + Nicotinamide adenine dinucleotide - reduced  (cytosol)
   Genes: (g.208271.CDS.2752 or g.208271.CDS.983) and unknown gene

6. S lactate acetaldehyde lyase formate forming, irreversible (LACLi)
   (S)-lactate -> acetaldehyde + Formate  (cytosol)
   Genes: g.208271.CDS.2951 or g.208271.CDS.2230

7. acetaldehyde dehydrogenase (acetylating) (ACALD), EC 1.2.1.10
   acetaldehyde + Coenzyme A + Nicotinamide adenine dinucleotide <-> Acetyl-CoA + proton + Nicotinamide adenine dinucleotide - reduced  (cytosol)
   Genes: g.208271.CDS.758 or g.208271.CDS.3301

8. Acetyl-CoA:carbon-dioxide ligase (ADP-forming) (ACCOACL)
   Acetyl-CoA + Carboxybiotin-carboxyl-carrier protein -> Holocarboxylase (biotin covalent bound to Lys residue of apoC) + Malonyl-CoA  (cytosol)
   Genes: (g.208271.CDS.1167 or g.208271.CDS.3381 or g.208271.CDS.1752) and (g.208271.CDS.1167 or g.208271.CDS.1752 or g.208271.CDS.3399)

9. Pyruvate-flavodoxin oxidoreductase (EC 1.2.7.-) (POR4)
   Acetyl-CoA + carbon dioxide + Reduced ferredoxin <-> Coenzyme A + Oxidized ferredoxin + proton + pyruvate  (cytosol)
   Genes: g.208271.CDS.372 or g.208271.CDS.2570

10. D-Lactate Dehydrogenase (LDH_D), EC 1.1.1.28
   (R)-lactate + Nicotinamide adenine dinucleotide <-> proton + Nicotinamide adenine dinucleotide - reduced + pyruvate  (cytosol)
   Genes: g.208271.CDS.2953 or g.208271.CDS.2953

11. pyruvate formate lyase (PFL), EC 2.3.1.54
   Coenzyme A + pyruvate -> Acetyl-CoA + Formate  (cytosol)
   Genes: (g.208271.CDS.3401 or g.208271.CDS.784) or (g.208271.CDS.3093 or g.208271.CDS.417)

12. L-Lactate dehydrogenase, irreversible (L_LACD)
   2 Ferricytochrome c + (S)-lactate -> 2 Ferrocytochrome C + 2 proton + pyruvate  (cytosol)
   Genes: g.208271.CDS.2083

13. L-Lactate dehydrogenase (ubiquinone) (L_LACD2), EC 1.1.2.3
   (S)-lactate + Ubiquinone-8 -> pyruvate + Ubiquinol-8  (cytosol)
   Genes: g.208271.CDS.2083

14. L-Lactate dehydrogenase (menaquinone) (L_LACD3), EC 1.1.2.3
   (S)-lactate + Menaquinone 8 -> Menaquinol 8 + pyruvate  (cytosol)
   Genes: g.208271.CDS.2083

15. Malic Enzyme (NADP) (ME2), EC 1.1.1.40
   (S)-malate(2-) + Nicotinamide adenine dinucleotide phosphate -> carbon dioxide + Nicotinamide adenine dinucleotide phosphate - reduced + pyruvate  (cytosol)
   Genes: g.208271.CDS.94

16. Methylglyoxal Synthase (MGSA), EC 4.2.3.3
   Dihydroxyacetone phosphate -> methylglyoxal + hydrogenphosphate  (cytosol)
   Genes: g.208271.CDS.827

17. Lactoylglutathione Lyase (LGTHL), EC 4.4.1.5
   Reduced glutathione + methylglyoxal -> (R)-S-lactoylglutathionate(1-)  (cytosol)
   Genes: g.208271.CDS.3073

18. Hydroxyacylglutathione Hydrolase (GLYOX), EC 3.1.2.6
   Water + (R)-S-lactoylglutathionate(1-) -> Reduced glutathione + proton + (R)-lactate  (cytosol)
   Genes: g.208271.CDS.708

19. D-Lactate dehydrogenase irreversible (D_LACD)
   2 Ferricytochrome c + (R)-lactate -> 2 Ferrocytochrome C + 2 proton + pyruvate  (cytosol)
   Genes: g.208271.CDS.2953

20. D-lactate dehydrogenase (LDH_D2)
   (R)-lactate + Ubiquinone-8 -> pyruvate + Ubiquinol-8  (cytosol)
   Genes: g.208271.CDS.2953

21. Pyrophosphate:acetate phosphotransferase (PPIACPT)
   acetate + Diphosphate -> Acetyl phosphate + hydrogenphosphate  (cytosol)
   Genes: g.208271.CDS.2605

Genes: g.208271.CDS.787, g.208271.CDS.758, g.208271.CDS.3301, g.208271.CDS.1167, g.208271.CDS.3381, g.208271.CDS.1752, g.208271.CDS.3399, g.208271.CDS.2181, g.208271.CDS.1306, g.208271.CDS.3314, g.208271.CDS.2752, g.208271.CDS.983, g.208271.CDS.2953, g.208271.CDS.708, g.208271.CDS.2951, g.208271.CDS.2230, g.208271.CDS.3073, g.208271.CDS.2083, g.208271.CDS.94, g.208271.CDS.827, g.208271.CDS.3401, g.208271.CDS.784, g.208271.CDS.3093, g.208271.CDS.417, g.208271.CDS.372, g.208271.CDS.2570, g.208271.CDS.2605